Tryptophan metabolism in Megamonas hypermegale ART12/1
Subsystem of 657316.3 (emmamglass/PATHGENN), a genome-scale metabolic model of Megamonas hypermegale ART12/1. It holds 4 reactions and 4 genes.
The model file names no subsystems; reactions are grouped by the subsystem or pathway that their identifiers have in BiGG, VMH, KEGG or MetaCyc, so a group may be only a fragment of its pathway.
Identifiers like pola:BXQ17_06220 are KEGG genes, often of other species, which seem to stand in for this genome's matching genes.

1. L-Kynurenine,NADPH:oxygen oxidoreductase (3-hydroxylating) (rxn01438_c), EC 1.14.13.9
   L-Kynurenine + NADPH + O2 + H+ → 3-Hydroxy-L-kynurenine + H2O + NADP  (cytosol)
   Genes: pola:BXQ17_06220

2. Acetyl-CoA:aralkylamine N-acetyltransferase (rxn02084_c), EC 2.3.1.87
   Serotonin + Acetyl-CoA → N-Acetylserotonin + CoA + H+  (cytosol)
   Genes: sff:FOB90_08355

3. 2-Aminomuconate Aminohydrolase (rxn02743_c), EC 3.5.99.5
   o-Aminomuconate + H2O → 4-Oxalocrotonate + NH3  (cytosol)
   Genes: cber:B5D82_03520

4. Indole Acetamide Hydrolase (rxn38702_c), EC 3.5.1.4
   Indole-3-acetamide + H2O → Indoleacetate + NH3  (cytosol)
   Genes: lagg:B0E33_10030

Genes: pola:BXQ17_06220, sff:FOB90_08355, cber:B5D82_03520, lagg:B0E33_10030